iThom (maureencarey/paradigm): Lipopolysaccharide Biosynthesis / Recycling
Organism: an organism or community that the file does not name
15 reactions.
The model file names no subsystems; reactions are grouped by the subsystem or pathway that their identifiers have in BiGG, VMH, KEGG or MetaCyc, so a group may be only a fragment of its pathway.

- Periplasmic lipid A binding protein + 1' Phosphoethanolamin lipidIVa → 1' Phosphoethanolamin lipidIVa in the extracellular. Phosphoethanolamine lipid IVa transport via vector periplasm to extracellular, no gene assigned.
- ATP [cytoplasm] + H2O [cytoplasm] + Heptosyl-glucosyl-heptosyl-heptosyl-kdo2-lipidA [cytoplasm] → ADP [cytoplasm] + H+ [cytoplasm] + Heptosyl-glucosyl-heptosyl-heptosyl-kdo2-lipidA [extracellular] + Phosphate [cytoplasm]. Geobacter metallireucens modelified lipid A transport via ABC system (periplasm), no gene assigned.
- ATP [cytoplasm] + H2O [cytoplasm] + Heptosyl-glucosyl-heptosyl-heptosyl-kdo2-lipidA (glucosediamine) [cytoplasm] → ADP [cytoplasm] + H+ [cytoplasm] + Heptosyl-glucosyl-heptosyl-heptosyl-kdo2-lipidA (glucosediamine) [extracellular] + Phosphate [cytoplasm]. Geobacter metallireucens modelified lipid A transport via ABC system (periplasm), no gene assigned.
- ATP [cytoplasm] + H2O [cytoplasm] + KDO(2)-lipid IV(A) [extracellular] → ADP [cytoplasm] + H+ [cytoplasm] + KDO(2)-lipid IV(A) [cytoplasm] + Phosphate [cytoplasm]. KDO(2)-lipid IV A transport via ABC system (periplasm to extracellular), no gene assigned.
- ATP [cytoplasm] + Core oligosaccharide lipid A diphosphate [extracellular] + H2O [cytoplasm] → ADP [cytoplasm] + Core oligosaccharide lipid A diphosphate [cytoplasm] + H+ [cytoplasm] + Phosphate [cytoplasm]. Core oligosaccharide lipid A diphosphate transport via ABC system (periplasm to extracellular), no gene assigned.
- 4-Amino-4-deoxy-L-arabinose modified core oligosaccharide lipid A [extracellular] + ATP [cytoplasm] + H2O [cytoplasm] → 4-Amino-4-deoxy-L-arabinose modified core oligosaccharide lipid A [cytoplasm] + ADP [cytoplasm] + H+ [cytoplasm] + Phosphate [cytoplasm]. Arabinose modified core oligosaccharide lipid A transport via ABC system (periplasm to extracellular), no gene assigned.
- ATP [cytoplasm] + (enterobacterial common antigen)x4 core oligosaccharide lipid A [extracellular] + H2O [cytoplasm] → ADP [cytoplasm] + (enterobacterial common antigen)x4 core oligosaccharide lipid A [cytoplasm] + H+ [cytoplasm] + Phosphate [cytoplasm]. Enterobacterial common antigen (x4) core oligosaccharide lipid A transport via ABC system (periplasm to extracellular), no gene assigned.
- ATP [cytoplasm] + Phosphoethanolamine KDO(2)-lipid (A) [extracellular] + H2O [cytoplasm] → ADP [cytoplasm] + Phosphoethanolamine KDO(2)-lipid (A) [cytoplasm] + H+ [cytoplasm] + Phosphate [cytoplasm]. Phosphoethanolamine lipid A transport via ABC system (periplasm to extracellular), no gene assigned.
- ATP [cytoplasm] + H2O [cytoplasm] + (O16 antigen)x4 core oligosaccharide lipid A [extracellular] → ADP [cytoplasm] + H+ [cytoplasm] + (O16 antigen)x4 core oligosaccharide lipid A [cytoplasm] + Phosphate [cytoplasm]. O16 antigen (x4) core oligosaccharide lipid A transport via ABC system (periplasm to extracellular), no gene assigned.
- ATP [cytoplasm] + H2O [cytoplasm] + KDO(2)-lipid (A) [extracellular] → ADP [cytoplasm] + H+ [cytoplasm] + KDO(2)-lipid (A) [cytoplasm] + Phosphate [cytoplasm]. Lipid A transport via ABC system (periplasm to extracellular), no gene assigned.
- ATP [cytoplasm] + H2O [cytoplasm] + KDO(2)-lipid (A) [cytoplasm] → ADP [cytoplasm] + H+ [cytoplasm] + KDO(2)-lipid (A) [extracellular] + Phosphate [cytoplasm]. Lipid A transport via ABC system (periplasm), no gene assigned.
- ATP [cytoplasm] + H2O [cytoplasm] + Cold adapted KDO(2)-lipid (A) [extracellular] → ADP [cytoplasm] + H+ [cytoplasm] + Cold adapted KDO(2)-lipid (A) [cytoplasm] + Phosphate [cytoplasm]. Cold lipid A transport via ABC system (periplasm to extracellular), no gene assigned.
- ATP [cytoplasm] + H2O [cytoplasm] + Cold adapted KDO(2)-lipid (A) [cytoplasm] → ADP [cytoplasm] + H+ [cytoplasm] + Cold adapted KDO(2)-lipid (A) [extracellular] + Phosphate [cytoplasm]. Lipid (cold) A transport via ABC system (periplasm), no gene assigned.
- ATP [cytoplasm] + Core oligosaccharide lipid A [cytoplasm] + H2O [cytoplasm] → ADP [cytoplasm] + Core oligosaccharide lipid A [extracellular] + H+ [cytoplasm] + Phosphate [cytoplasm]. Core oligosaccharide lipid A transport via ABC system (periplasm), no gene assigned.
- ATP [cytoplasm] + Core oligosaccharide lipid A [extracellular] + H2O [cytoplasm] → ADP [cytoplasm] + Core oligosaccharide lipid A [cytoplasm] + H+ [cytoplasm] + Phosphate [cytoplasm]. Core oligosaccharide lipid A transport via ABC system (periplasm to extracellular), no gene assigned.